One subsystem of KBase model GCF_000016825.1, a genome-scale metabolic model of Limosilactobacillus reuteri subsp. reuteri JCM 1112 = DSM 20016: 3 reactions and 1 gene.
The model file names no subsystems; reactions are grouped by the subsystem or pathway that their identifiers have in BiGG, VMH, KEGG or MetaCyc, so a group may be only a fragment of its pathway.

- H2O + O2 + Pyridoxamine phosphate → NH3 + Pyridoxal phosphate + H2O2 in the cytosol. Pyridoxamine-5'-phosphate:oxygen oxidoreductase (deaminating) (EC 1.4.3.5), encoded by LREU_RS02845.
- O2 + Pyridoxine phosphate → Pyridoxal phosphate + H2O2 in the cytosol. Pyridoxine 5-phosphate:oxygen oxidoreductase (deaminating) (EC 1.4.3.5), encoded by LREU_RS02845.
- L-Glutamine + Glyceraldehyde3-phosphate + D-Ribulose5-phosphate → 3 H2O + Phosphate + Pyridoxal phosphate + L-Glutamate + H+ in the cytosol. Pyridoxal 5-phosphate synthase, no gene assigned.

Subsystem: Vitamin B6 metabolism